One subsystem of KBase model GCF_000015245.1, a genome-scale metabolic model of Shewanella amazonensis SB2B: 10 reactions.
The model file names no subsystems; reactions are grouped by the subsystem or pathway that their identifiers have in BiGG, VMH, KEGG or MetaCyc, so a group may be only a fragment of its pathway.

reaction | equation | compartment | EC | gene rule | PMID
LPS heptose kinase I (LPS core synthesis) | ATP + heptosyl-heptosyl-kdo2-lipidA -> ADP + 4 H+ + phospho-heptosyl-heptosyl-kdo2-lipidA | cytosol | - | - | -
heptosyltransferase III (LPS core synthesis) | ADP-L-glycero-D-manno-heptose + phospho-heptosyl-heptosyl-kdo2-lipidA -> ADP + heptosyl-phospho-heptosyl-heptosyl-kdo2-lipidA | cytosol | - | - | -
LPS heptose kinase II (LPS core synthesis) | ATP + heptosyl-phospho-heptosyl-heptosyl-kdo2-lipidA -> ADP + H+ + phospho-heptosyl-phospho-heptosyl-heptosyl-kdo2-lipidA | cytosol | - | - | -
3-deoxy-D-manno-octulosonic acid transferase III (LPS core biosynthesis) | CMP-KDO + phospho-heptosyl-phospho-heptosyl-heptosyl-kdo2-lipidA -> CMP + H+ + kdo-phospho-heptosyl-phospho-heptosyl-heptosyl-kdo2-lipidA | cytosol | - | - | -
rhamnosyltransferase I (LPS core biosynthesis) | 4 H+ + dTDP-rhamnose + kdo-phospho-heptosyl-phospho-heptosyl-heptosyl-kdo2-lipidA -> dTDP + inner core oligosaccharide lipid A | cytosol | - | - | -
glucosyltransferase I (LPS core synthesis) | UDP-glucose + inner core oligosaccharide lipid A -> UDP + 4 H+ + glucosyl-inner core oligosaccharide lipid A | cytosol | - | - | -
galactosyltransferase I (LPS core synthesis) | UDP-glucose + glucosyl-inner core oligosaccharide lipid A -> UDP + galactosyl-glucosyl-inner core oligosaccharide lipid A | cytosol | - | - | -
glucosyltransferase II (LPS core synthesis) | UDP-glucose + galactosyl-glucosyl-inner core oligosaccharide lipid A -> UDP + glucosyl-galactosyl-glucosyl-inner core oligosaccharide lipid A | cytosol | - | - | -
glucosyltransferase III (LPS core synthesis) | UDP-glucose + glucosyl-galactosyl-glucosyl-inner core oligosaccharide lipid A -> UDP + glucosyl-glucosyl-galactosyl-glucosyl-inner core oligosaccharide lipid A | cytosol | - | - | -
heptosyltransferase IV (LPS core synthesis) | ADP-L-glycero-D-manno-heptose + glucosyl-glucosyl-galactosyl-glucosyl-inner core oligosaccharide lipid A -> ADP + core oligosaccharide lipid A | cytosol | - | - | -

Subsystem: Lipopolysaccharide Biosynthesis / Recycling